A KEGG organism pathway
Organism: Streptococcus pyogenes MGAS10750 (serotype M4) (Prokaryotes > Bacteria > Bacilli > Streptococcus)
The steps and any description are KEGG's general ones. This genome's genes are matched to them by orthology.

Reaction sequence 1 (genes listed for only part of it):
1) Acetyl-CoA <=> Acetoacetyl-CoA. 2 Acetyl-CoA <=> CoA + Acetoacetyl-CoA (R00238, EC 2.3.1.9). Catalysed by acetyl-CoA C-acetyltransferase: MGAS10750_Spy0452, atoB (MGAS10750_Spy1453), MGAS10750_Spy0124.
2) Acetoacetyl-CoA + Acetyl-CoA => (S)-3-Hydroxy-3-methylglutaryl-CoA. (S)-3-Hydroxy-3-methylglutaryl-CoA + CoA <=> Acetyl-CoA + H2O + Acetoacetyl-CoA (R01978, EC 2.3.3.10). Catalysed by hydroxymethylglutaryl-CoA synthase: mvaS1 (MGAS10750_Spy0779).
3) (S)-3-Hydroxy-3-methylglutaryl-CoA => Acetoacetate + Acetyl-CoA. Reaction R01360. No gene is listed for this step.
4) Acetoacetate <=> (R)-3-Hydroxybutanoate. (R)-3-Hydroxybutanoate + NAD+ <=> Acetoacetate + NADH + H+ (R01361, EC 1.1.1.30). Catalysed by 3-hydroxybutyrate dehydrogenase: MGAS10750_Spy1456.
5) From the product of step 3: Acetoacetate => Acetone. Reaction R01366. No gene is listed for this step.

Further reactions:
Succinate semialdehyde => Succinate. Succinate semialdehyde + NAD+ + H2O <=> Succinate + NADH + H+ (R00713, EC 1.2.1.16). Catalysed by succinate-semialdehyde dehydrogenase / glutarate-semialdehyde dehydrogenase: gabD (MGAS10750_Spy0938).
Succinate semialdehyde => Succinate. Succinate semialdehyde + NADP+ + H2O <=> Succinate + NADPH + H+ (R00714, EC 1.2.1.16, 1.2.1.79). Catalysed by succinate-semialdehyde dehydrogenase / glutarate-semialdehyde dehydrogenase: gabD.
Acetoacetyl-CoA <=> Acetoacetate. Acetoacetyl-CoA + Acetate <=> Acetoacetate + Acetyl-CoA (R01359, EC 2.8.3.8). Catalysed by acetate CoA/acetoacetate CoA-transferase alpha subunit: atoD1 (MGAS10750_Spy1454), atoD2 (MGAS10750_Spy0125); acetate CoA/acetoacetate CoA-transferase beta subunit: atoA (MGAS10750_Spy1455), MGAS10750_Spy0126.
Propan-2-ol <=> Acetone. Propan-2-ol + NAD+ <=> Acetone + NADH + H+ (R10703, EC 1.1.1.-). Catalysed by alcohol dehydrogenase: MGAS10750_Spy0985.
Pyruvate => Acetyl-CoA. Acetyl-CoA + Formate <=> CoA + Pyruvate (R00212, EC 2.3.1.54). Catalysed by formate C-acetyltransferase: pfl (MGAS10750_Spy1628).
(R)-Acetoin <=> (R,R)-Butane-2,3-diol. (R,R)-Butane-2,3-diol + NAD+ <=> (R)-Acetoin + NADH + H+ (R02946, EC 1.1.1.4). Catalysed by meso-butanediol dehydrogenase / (S,S)-butanediol dehydrogenase / diacetyl reductase: MGAS10750_Spy0553.
Diacetyl => (R)-Acetoin. (R)-Acetoin + NAD+ <=> Diacetyl + NADH + H+ (R02855, EC 1.1.1.303). Catalysed by meso-butanediol dehydrogenase / (S,S)-butanediol dehydrogenase / diacetyl reductase: MGAS10750_Spy0553.
Diacetyl => (S)-Acetoin. Diacetyl + NADH + H+ <=> (S)-Acetoin + NAD+ (R09078, EC 1.1.1.304). Catalysed by meso-butanediol dehydrogenase / (S,S)-butanediol dehydrogenase / diacetyl reductase: MGAS10750_Spy0553.
(S)-Acetoin <=> (S,S)-Butane-2,3-diol. (S,S)-Butane-2,3-diol + NAD+ <=> (S)-Acetoin + NADH + H+ (R03707, EC 1.1.1.76). Catalysed by meso-butanediol dehydrogenase / (S,S)-butanediol dehydrogenase / diacetyl reductase: MGAS10750_Spy0553.
Butanal => Butanoyl-CoA. Butanal + CoA + NAD+ <=> Butanoyl-CoA + NADH + H+ (R01172, EC 1.2.1.10). Catalysed by acetaldehyde dehydrogenase / alcohol dehydrogenase: MGAS10750_Spy0041.
Butanoyl-CoA <=> Butanoic acid. Butanoyl-CoA + Acetate <=> Butanoic acid + Acetyl-CoA (R01179, EC 2.8.3.8). Catalysed by acetate CoA/acetoacetate CoA-transferase alpha subunit: atoD1, atoD2; acetate CoA/acetoacetate CoA-transferase beta subunit: atoA, MGAS10750_Spy0126.
Glutaconyl-1-CoA => Crotonoyl-CoA. Glutaconyl-1-CoA <=> Crotonoyl-CoA + CO2 (R03028, EC 1.3.8.6, 7.2.4.5). Catalysed by carboxybiotin decarboxylase: MGAS10750_Spy1046, oadB (MGAS10750_Spy1052); glutaconyl-CoA/methylmalonyl-CoA decarboxylase subunit gamma: MGAS10750_Spy1045, MGAS10750_Spy1051.
meso-2,3-Butanediol <=> (R)-Acetoin. meso-2,3-Butanediol + NAD+ <=> (R)-Acetoin + NADH + H+ (R10505, EC 1.1.1.-). Catalysed by meso-butanediol dehydrogenase / (S,S)-butanediol dehydrogenase / diacetyl reductase: MGAS10750_Spy0553.

The pathway described above: Butanoate metabolism - Streptococcus pyogenes MGAS10750 (serotype M4)
KEGG pathway spi00650
Class: Metabolism > Carbohydrate metabolism
